One subsystem of Published model iYO844, a genome-scale metabolic model of an organism that the file does not name: 1 reaction and 1 gene.
The model file names no subsystems; reactions are grouped by the subsystem or pathway that their identifiers have in BiGG, VMH, KEGG or MetaCyc, so a group may be only a fragment of its pathway.

reaction | equation | compartment | EC | gene rule | PMID
2-succinyl-6-hydroxy-2,4-cyclohexadiene-1-carboxylate synthase | akg + h + ichor -> 2shchc + co2 + pyr | cytoplasm | 2.2.1.9, 2.5.1.64, 4.1.1.71 | BG10683 | -

Subsystem: Ubiquinone and other terpenoid-quinone biosynthesis